Amino acids and related molecules in an organism or community that the file does not name
Subsystem of lane122s000518_bin.1.p (franciscozorrilla/soil_auxo), a genome-scale metabolic model of an organism or community that the file does not name. It holds 10 reactions and 7 genes.
The model file names no subsystems; reactions are grouped by the subsystem or pathway that their identifiers have in BiGG, VMH, KEGG or MetaCyc, so a group may be only a fragment of its pathway.

1. Acetylornithine deacetylase, EC 3.5.1.14, 3.5.1.16
   N2-Acetyl-L-ornithine + H2O → Acetate + L Ornithine  (cytosol)
   Genes: NODE_8_length_190419_cov_124_194287_118

2. Ornithine transaminase, EC 2.6.1.13
   2-Oxoglutarate + L Ornithine → L-Glutamate 5-semialdehyde + L-Glutamate  (cytosol)
   Genes: NODE_21_length_82583_cov_131_358580_6

3. Arginase, EC 3.5.3.1
   L-Arginine + H2O → L Ornithine + Urea  (cytosol)
   Genes: NODE_14_length_144254_cov_135_226811_26

4. Dihydroxy acid dehydratase  2 3 dihydroxy 3 methylpentanoate
   (R)-2,3-Dihydroxy-3-methylpentanoate → R 2 Oxo 3 methylpentanoate + H2O  (cytosol)
   Genes: NODE_2_length_408320_cov_140_711564_27

5. Isoleucine dehydrogenase, EC 1.4.1.20, 1.4.1.9
   H2O + L-Isoleucine + NAD+ ⇌ R 2 Oxo 3 methylpentanoate + H+ + NADH + Ammonium  (cytosol)
   Genes: NODE_1_length_588375_cov_128_804852_20

6. Imidazole glycerol 3 phosphate synthase, EC 2.4.2.-, 4.1.3.-
   L-Glutamine + 5-[(5-phospho-1-deoxyribulos-1-ylamino)methylideneamino]-1-(5-phosphoribosyl)imidazole-4-carboxamide → 5-Amino-1-(5-Phospho-D-ribosyl)imidazole-4-carboxamide + D-erythro-1-(Imidazol-4-yl)glycerol 3-phosphate + L-Glutamate + H+  (cytosol)

7. 5 deoxyribos 5 ylhomocysteinase, EC 4.4.1.21
   H2O + S-Ribosyl-L-homocysteine → L-Homocysteine + D-Ribose  (cytosol)

8. Tryptophanase  L cysteine, EC 4.4.1.1, 4.4.1.28, 4.4.1.8
   L-Cysteine + H2O → Hydrogen sulfide + Ammonium + Pyruvate  (cytosol)
   Genes: NODE_5_length_199637_cov_119_246838_99

9. L methionine R oxide reductase  trdrd
   L methionine R oxide + Reduced thioredoxin → H2O + L-Methionine + Oxidized thioredoxin  (cytosol)
   Genes: NODE_1_length_588375_cov_128_804852_304

10. L methionine R oxide  H2O2
   Hydrogen peroxide + L-Methionine → H2O + L methionine R oxide  (cytosol)
   Genes: NODE_1_length_588375_cov_128_804852_304